blankName (saracardoso/Metabolic_Models): Pool reactions
Organism: Homo sapiens
25 reactions and 19 genes.

reaction | equation | compartment | EC | gene rule | PMID
MAR00010 | 1-acylglycerol-VLDL pool + H2O → glycerol + fatty acid-VLDL pool | cytosol | 3.1.1.23 | MGLL or ABHD12 or ABHD6 | -
MAR00011 | 0.5 fatty acid-chylomicron pool + 0.5 fatty acid-VLDL pool → fatty acid-uptake pool | extracellular | - | - | - Closed in the default model.
MAR00012 | fatty acid-uptake pool → 0.0001 (10Z)-heptadecenoic acid + 0.0001 (11Z,14Z)-eicosadienoic acid + 0.0001 (11Z,14Z,17Z)-eicosatrienoic acid + 0.0001 (13Z)-eicosenoic acid + 0.0001 (13Z)-octadecenoic acid + 0.0001 (13Z,16Z)-docosadienoic acid + 0.0001 (4Z,7Z,10Z,13Z,16Z)-DPA + 0.0001 (6Z,9Z)-octadecadienoic acid + 0.0001 (6Z,9Z,12Z,15Z,18Z)-TPA + 0.0001 (6Z,9Z,12Z,15Z,18Z,21Z)-THA + 0.0001 (7Z)-octadecenoic acid + 0.0001 (7Z)-tetradecenoic acid + 0.0001 (9E)-tetradecenoic acid + 0.0001 (9Z,12Z,15Z,18Z)-TTA + 0.0001 (9Z,12Z,15Z,18Z,21Z)-TPA + 0.0001 10,13,16,19-docosatetraenoic acid + 0.0001 10,13,16-docosatriynoic acid + 0.0001 12,15,18,21-tetracosatetraenoic acid + 0.0001 13,16,19-docosatrienoic acid + 0.0001 7-palmitoleic acid + 0.0001 8,11-eicosadienoic acid + 0.0001 9-eicosenoic acid + 0.0001 9-heptadecylenic acid + 0.0001 adrenic acid + 0.0082 arachidonate + 0.0001 behenic acid + 0.0001 cerotic acid + 0.0001 cis-cetoleic acid + 0.0001 cis-erucic acid + 0.0001 cis-gondoic acid + 0.0001 cis-vaccenic acid + 0.0041 DHA + 0.002 dihomo-gamma-linolenate + 0.0001 DPA + 0.0001 eicosanoate + 0.0001 elaidate + 0.001 EPA + 0.0001 gamma-linolenate + 0.0001 henicosanoic acid + 0.0001 lauric acid + 0.0001 lignocerate + 0.1535 linoleate + 0.0092 linolenate + 0.0001 margaric acid + 0.0001 mead acid + 0.0338 myristic acid + 0.0001 nervonic acid + 0.0001 nonadecylic acid + 0.3837 oleate + 0.0001 omega-3-arachidonic acid + 0.3015 palmitate + 0.0522 palmitolate + 0.0001 pentadecylic acid + 0.0001 physeteric acid + 0.046 stearate + 0.0001 stearidonic acid + 0.0001 tricosanoic acid + 0.0001 tridecylic acid + 0.0001 ximenic acid | extracellular | - | - | - Closed in the default model.
MAR00013 | HDL → 20 cholesterol + 160 cholesterol-ester pool + HDL remnant | extracellular | 3.1.1.34 | LPL | - Closed in the default model.
MAR00014 | LDL → 680 cholesterol + 1515 cholesterol-ester pool + LDL remnant | extracellular | 3.1.1.34 | LPL | - Closed in the default model.
MAR00477 | 2 bile-PC pool + PC-LD pool + PE-LD pool → phospholipids extracellular pool | extracellular | - | - | - Closed in the default model.
MAR01185 | 4(R)-hydroxy-dodec-(6Z)-enoate + CoA → (2E)-dodecenoyl-CoA + H+ + O2 | mitochondria | - | - | -
MAR01227 | 4(S)-hydroxy-dodec-(6Z)-enoate + CoA → (2E)-dodecenoyl-CoA + H+ + O2 | mitochondria | - | - | -
MAR05233 | HDL remnant → 2 apoA1 + 30 H+ + 90 PC-LD pool + 25 PE-LD pool + 30 PS-LD pool + 75 SM pool | lysosome | - | - | - Closed in the default model.
MAR05234 | 2 apoA1 + 20 cholesterol + 160 cholesterol-ester pool + 30 H+ + 90 PC-LD pool + 25 PE-LD pool + 30 PS-LD pool + 75 SM pool → HDL | endoplasmic reticulum | - | - | - Closed in the default model.
MAR05238 | LDL remnant → 25 2-lysolecithin pool + apoB100 + 110 CDP-diacylglycerol-LD-PI pool + 220 H+ + 425 PC-LD pool + 30 PE-LD pool + 160 SM pool | lysosome | - | - | -
MAR05239 | 25 2-lysolecithin pool + apoB100 + 110 CDP-diacylglycerol-LD-PI pool + 680 cholesterol + 1515 cholesterol-ester pool + 220 H+ + 425 PC-LD pool + 30 PE-LD pool + 160 SM pool → LDL | endoplasmic reticulum | - | - | - Closed in the default model.
MAR05243 | VLDL remnant → 165 2-lysolecithin pool + apoB100 + 7 apoE + 500 cholesterol + 1645 cholesterol-ester pool + H+ + 2165 PC-LD pool + 185 PE-LD pool + PI pool + 755 SM pool | lysosome | - | - | -
cholesterol-ester pool formation and breakdown | cholesterol-ester pool ⇌ 0.0004 cholesterol-ester-10,13,16,19-docosa + 0.0004 cholesterol-ester-10,13,16-docosa + 0.0004 cholesterol-ester-10-hepta + 0.0004 cholesterol-ester-11,14,17-eico + 0.0004 cholesterol-ester-11,14-eicosa + 0.0004 cholesterol-ester-11-docose + 0.0004 cholesterol-ester-11-eico + 0.0004 cholesterol-ester-12,15,18,21-tetracosa + 0.0004 cholesterol-ester-13,16,19-doco + 0.0004 cholesterol-ester-13,16-docosa + 0.0004 cholesterol-ester-13-docose + 0.0004 cholesterol-ester-13-eicose + 0.0004 cholesterol-ester-13-octade + 0.0004 cholesterol-ester-15-tetra + 0.0278 cholesterol-ester-4,7,10,13,16,19-doco + 0.0038 cholesterol-ester-4,7,10,13,16-docosa + 0.0116 cholesterol-ester-5,8,11,14,17-eico + 0.0004 cholesterol-ester-5,8,11-eico + 0.0004 cholesterol-ester-5-tetra + 0.0004 cholesterol-ester-6,9,12,15,18,21-tetra + 0.0004 cholesterol-ester-6,9,12,15,18-tetraco + 0.0025 cholesterol-ester-6,9,12,15-octa + 0.0004 cholesterol-ester-6,9-octa + 0.0059 cholesterol-ester-7,10,13,16,19-docosa + 0.0014 cholesterol-ester-7,10,13,16-docosa + 0.0004 cholesterol-ester-7-hexa + 0.0004 cholesterol-ester-7-octade + 0.0004 cholesterol-ester-7-tetrade + 0.0115 cholesterol-ester-8,11,14,17-eico + 0.0004 cholesterol-ester-8,11-eico + 0.0004 cholesterol-ester-9,12,15,18,21-tetra + 0.0004 cholesterol-ester-9,12,15,18-tetraco + 0.0004 cholesterol-ester-9-eicose + 0.0004 cholesterol-ester-9-heptade + 0.0004 cholesterol-ester-9-octa + 0.0004 cholesterol-ester-9-tetrade + 0.1083 cholesterol-ester-arach + 0.025 cholesterol-ester-cis-vac + 0.0215 cholesterol-ester-dihomo-gamma + 0.0004 cholesterol-ester-docosa + 0.0004 cholesterol-ester-eico + 0.0029 cholesterol-ester-gamma-lin + 0.0004 cholesterol-ester-heneico + 0.0004 cholesterol-ester-hepta + 0.0004 cholesterol-ester-hexacosa + 0.0004 cholesterol-ester-hexecose + 0.0004 cholesterol-ester-laur + 0.1915 cholesterol-ester-lin + 0.0084 cholesterol-ester-linolen + 0.0133 cholesterol-ester-myrist + 0.0004 cholesterol-ester-nanode + 0.1545 cholesterol-ester-ol + 0.222 cholesterol-ester-palm + 0.0219 cholesterol-ester-palmn + 0.0004 cholesterol-ester-penta + 0.1498 cholesterol-ester-stea + 0.0004 cholesterol-ester-tetraco + 0.0004 cholesterol-ester-trico + 0.0004 cholesterol-ester-tridec | lysosome | - | - | -
MAR05244 | 165 2-lysolecithin pool + apoB100 + 7 apoE + 500 cholesterol + 1645 cholesterol-ester pool + H+ + 2165 PC-LD pool + 185 PE-LD pool + PI pool + 755 SM pool + 10385 TAG-VLDL pool → VLDL | endoplasmic reticulum | - | - | - Closed in the default model.
MAR05247 | chylomicron remnant → 2-lysolecithin pool + apoB48 + apoE + 2 cholesterol + 3 cholesterol-ester pool + 2 H+ + PC-LD pool + PE-LD pool + PI pool + PS-LD pool + SM pool + 90 TAG-chylomicron pool | lysosome | - | - | -
MAR09022 | TAG-extraction → 0.5 TAG-chylomicron pool + 0.5 TAG-VLDL pool | extracellular | - | - | -
1-acylglycerol-3-phosphate pool formation and breakdown | 1-acylglycerol-3P pool ⇌ 0.0004 1-acylglycerol-3P-10,13,16,19-doco + 0.0004 1-acylglycerol-3P-10,13,16-docosa + 0.0004 1-acylglycerol-3P-10-heptade + 0.0004 1-acylglycerol-3P-11,14,17-eico + 0.0004 1-acylglycerol-3P-11,14-eicosa + 0.0004 1-acylglycerol-3P-11-docose + 0.0004 1-acylglycerol-3P-11-eico + 0.0004 1-acylglycerol-3P-12,15,18,21-tetra + 0.0004 1-acylglycerol-3P-13,16,19-doco + 0.0004 1-acylglycerol-3P-13,16-docosa + 0.0004 1-acylglycerol-3P-13-docose + 0.0004 1-acylglycerol-3P-13-eicose + 0.0004 1-acylglycerol-3P-13-octade + 0.0004 1-acylglycerol-3P-15-tetra + 0.0278 1-acylglycerol-3P-4,7,10,13,16,19-doco + 0.0038 1-acylglycerol-3P-4,7,10,13,16-docosa + 0.0116 1-acylglycerol-3P-5,8,11,14,17-eico + 0.0004 1-acylglycerol-3P-5,8,11-eico + 0.0004 1-acylglycerol-3P-5-tetrade + 0.0004 1-acylglycerol-3P-6,9,12,15,18,21-tetra + 0.0004 1-acylglycerol-3P-6,9,12,15,18-tetraco + 0.0025 1-acylglycerol-3P-6,9,12,15-octa + 0.0004 1-acylglycerol-3P-6,9-octa + 0.0059 1-acylglycerol-3P-7,10,13,16,19-docosa + 0.0014 1-acylglycerol-3P-7,10,13,16-docosa + 0.0004 1-acylglycerol-3P-7-hexade + 0.0004 1-acylglycerol-3P-7-octade + 0.0004 1-acylglycerol-3P-7-tetrade + 0.0115 1-acylglycerol-3P-8,11,14,17-eico + 0.0004 1-acylglycerol-3P-8,11-eico + 0.0004 1-acylglycerol-3P-9,12,15,18,21-tetra + 0.0004 1-acylglycerol-3P-9,12,15,18-tetraco + 0.0004 1-acylglycerol-3P-9-eicose + 0.0004 1-acylglycerol-3P-9-heptade + 0.0004 1-acylglycerol-3P-9-octade + 0.0004 1-acylglycerol-3P-9-tetrade + 0.1083 1-acylglycerol-3P-arach + 0.025 1-acylglycerol-3P-cis-vac + 0.0215 1-acylglycerol-3P-dihomo-gamma + 0.0004 1-acylglycerol-3P-docosa + 0.0004 1-acylglycerol-3P-eico + 0.0029 1-acylglycerol-3P-gamma-lin + 0.0004 1-acylglycerol-3P-heneico + 0.0004 1-acylglycerol-3P-heptade + 0.0004 1-acylglycerol-3P-hexacosa + 0.0004 1-acylglycerol-3P-hexecose + 0.0004 1-acylglycerol-3P-laur + 0.1915 1-acylglycerol-3P-lin + 0.0084 1-acylglycerol-3P-linolen + 0.0133 1-acylglycerol-3P-myrist + 0.0004 1-acylglycerol-3P-nanode + 0.1545 1-acylglycerol-3P-ol + 0.222 1-acylglycerol-3P-palm + 0.0219 1-acylglycerol-3P-palmn + 0.0004 1-acylglycerol-3P-pentade + 0.1498 1-acylglycerol-3P-stea + 0.0004 1-acylglycerol-3P-tetraco + 0.0004 1-acylglycerol-3P-trico + 0.0004 1-acylglycerol-3P-tridec | cytosol | - | - | -
MAR00561 | 0.0001 1-acylglycerol-3P-10,13,16,19-doco + 0.0001 1-acylglycerol-3P-10,13,16-docosa + 0.0001 1-acylglycerol-3P-10-heptade + 0.0001 1-acylglycerol-3P-11,14,17-eico + 0.0001 1-acylglycerol-3P-11,14-eicosa + 0.0001 1-acylglycerol-3P-11-docose + 0.0001 1-acylglycerol-3P-11-eico + 0.0001 1-acylglycerol-3P-12,15,18,21-tetra + 0.0001 1-acylglycerol-3P-13,16,19-doco + 0.0001 1-acylglycerol-3P-13,16-docosa + 0.0001 1-acylglycerol-3P-13-docose + 0.0001 1-acylglycerol-3P-13-eicose + 0.0001 1-acylglycerol-3P-13-octade + 0.0001 1-acylglycerol-3P-15-tetra + 0.0081 1-acylglycerol-3P-4,7,10,13,16,19-doco + 0.0016 1-acylglycerol-3P-4,7,10,13,16-docosa + 0.0003 1-acylglycerol-3P-5,8,11,14,17-eico + 0.0001 1-acylglycerol-3P-5,8,11-eico + 0.0001 1-acylglycerol-3P-5-tetrade + 0.0001 1-acylglycerol-3P-6,9,12,15,18,21-tetra + 0.0001 1-acylglycerol-3P-6,9,12,15,18-tetraco + 0.0025 1-acylglycerol-3P-6,9,12,15-octa + 0.0001 1-acylglycerol-3P-6,9-octa + 0.0018 1-acylglycerol-3P-7,10,13,16,19-docosa + 0.0032 1-acylglycerol-3P-7,10,13,16-docosa + 0.0229 1-acylglycerol-3P-7-hexade + 0.0001 1-acylglycerol-3P-7-octade + 0.0001 1-acylglycerol-3P-7-tetrade + 0.0001 1-acylglycerol-3P-8,11,14,17-eico + 0.0001 1-acylglycerol-3P-8,11-eico + 0.0001 1-acylglycerol-3P-9,12,15,18,21-tetra + 0.0001 1-acylglycerol-3P-9,12,15,18-tetraco + 0.0001 1-acylglycerol-3P-9-eicose + 0.0001 1-acylglycerol-3P-9-heptade + 0.0001 1-acylglycerol-3P-9-octade + 0.0001 1-acylglycerol-3P-9-tetrade + 0.0521 1-acylglycerol-3P-arach + 0.0217 1-acylglycerol-3P-cis-vac + 0.0023 1-acylglycerol-3P-dihomo-gamma + 0.0001 1-acylglycerol-3P-docosa + 0.0001 1-acylglycerol-3P-eico + 0.003 1-acylglycerol-3P-gamma-lin + 0.0001 1-acylglycerol-3P-heneico + 0.0001 1-acylglycerol-3P-heptade + 0.0001 1-acylglycerol-3P-hexacosa + 0.0001 1-acylglycerol-3P-hexecose + 0.0001 1-acylglycerol-3P-laur + 0.281 1-acylglycerol-3P-lin + 0.0119 1-acylglycerol-3P-linolen + 0.0024 1-acylglycerol-3P-myrist + 0.0001 1-acylglycerol-3P-nanode + 0.4226 1-acylglycerol-3P-ol + 0.12 1-acylglycerol-3P-palm + 0.0001 1-acylglycerol-3P-palmn + 0.0001 1-acylglycerol-3P-pentade + 0.0384 1-acylglycerol-3P-stea + 0.0001 1-acylglycerol-3P-tetraco + 0.0001 1-acylglycerol-3P-trico + 0.0001 1-acylglycerol-3P-tridec → 1-acylglycerol-3P-bile-PC pool | cytosol | - | - | 3111757
acyl-CoA pool formation and breakdown | acyl-CoA pool → 0.0004 (10Z)-heptadecenoyl-CoA + 0.0004 (11Z)-docosenoyl-CoA + 0.0004 (11Z)-eicosenoyl-CoA + 0.0004 (11Z,14Z)-eicosadienoyl-CoA + 0.0004 (11Z,14Z,17Z)-eicosatrienoyl-CoA + 0.0004 (13Z)-docosenoyl-CoA + 0.0004 (13Z)-eicosenoyl-CoA + 0.0004 (13Z)-octadecenoyl-CoA + 0.0004 (13Z,16Z)-docosadienoyl-CoA + 0.0004 (15Z)-tetracosenoyl-CoA + 0.0038 (4Z,7Z,10Z,13Z,16Z)-docosapentaenoyl-CoA + 0.0278 (4Z,7Z,10Z,13Z,16Z,19Z)-docosahexaenoyl-CoA + 0.0004 (5Z,8Z,11Z)-eicosatrienoyl-CoA + 0.0116 (5Z,8Z,11Z,14Z,17Z)-eicosapentaenoyl-CoA + 0.0004 (6Z,9Z)-octadecadienoyl-CoA + 0.0025 (6Z,9Z,12Z,15Z)-octadecatetraenoyl-CoA + 0.0004 (6Z,9Z,12Z,15Z,18Z)-tetracosapentaenoyl-CoA + 0.0004 (6Z,9Z,12Z,15Z,18Z,21Z)-tetracosahexaenoyl-CoA + 0.0004 (7Z)-octadecenoyl-CoA + 0.0004 (7Z)-tetradecenoyl-CoA + 0.0014 (7Z,10Z,13Z,16Z)-docosatetraenoyl-CoA + 0.0059 (7Z,10Z,13Z,16Z,19Z)-docosapentaenoyl-CoA + 0.0004 (8Z,11Z)-eicosadienoyl-CoA + 0.0115 (8Z,11Z,14Z,17Z)-eicosatetraenoyl-CoA + 0.0004 (9E)-octadecenoyl-CoA + 0.0004 (9E)-tetradecenoyl-CoA + 0.0004 (9Z,12Z,15Z,18Z)-tetracosatetraenoyl-CoA + 0.0004 (9Z,12Z,15Z,18Z,21Z)-tetracosapentaenoyl-CoA + 0.0004 10,13,16,19-docosatetraenoyl-CoA + 0.0004 10,13,16-docosatrienoyl-CoA + 0.0004 12,15,18,21-tetracosatetraenoyl-CoA + 0.0004 13,16,19-docosatrienoyl-CoA + 0.0004 5-tetradecenoyl-CoA + 0.0004 7-hexadecenoyl-CoA + 0.0004 9-eicosenoyl-CoA + 0.0004 9-heptadecenoyl-CoA + 0.1083 arachidonyl-CoA + 0.025 cis-vaccenoyl-CoA + 0.0215 dihomo-gamma-linolenoyl-CoA + 0.0004 docosanoyl-CoA + 0.0004 eicosanoyl-CoA + 0.0029 gamma-linolenoyl-CoA + 0.0004 heneicosanoyl-CoA + 0.0004 heptadecanoyl-CoA + 0.0004 hexacosanoyl-CoA + 0.0004 hexacosenoyl-CoA + 0.0004 lauroyl-CoA + 0.0084 linolenoyl-CoA + 0.1915 linoleoyl-CoA + 0.0133 myristoyl-CoA + 0.0004 nonadecanoyl-CoA + 0.1545 oleoyl-CoA + 0.0219 palmitoleoyl-CoA + 0.222 palmitoyl-CoA + 0.0004 pentadecanoyl-CoA + 0.1498 stearoyl-CoA + 0.0004 tetracosanoyl-CoA + 0.0004 tricosanoyl-CoA + 0.0004 tridecanoyl-CoA | cytosol | - | - | - Closed in the default model.
MAR00553 | 0.0001 (10Z)-heptadecenoyl-CoA + 0.0001 (11Z)-docosenoyl-CoA + 0.0001 (11Z)-eicosenoyl-CoA + 0.0001 (11Z,14Z)-eicosadienoyl-CoA + 0.0001 (11Z,14Z,17Z)-eicosatrienoyl-CoA + 0.0001 (13Z)-docosenoyl-CoA + 0.0001 (13Z)-eicosenoyl-CoA + 0.0001 (13Z)-octadecenoyl-CoA + 0.0001 (13Z,16Z)-docosadienoyl-CoA + 0.0001 (15Z)-tetracosenoyl-CoA + 0.0016 (4Z,7Z,10Z,13Z,16Z)-docosapentaenoyl-CoA + 0.0081 (4Z,7Z,10Z,13Z,16Z,19Z)-docosahexaenoyl-CoA + 0.0001 (5Z,8Z,11Z)-eicosatrienoyl-CoA + 0.0003 (5Z,8Z,11Z,14Z,17Z)-eicosapentaenoyl-CoA + 0.0001 (6Z,9Z)-octadecadienoyl-CoA + 0.0025 (6Z,9Z,12Z,15Z)-octadecatetraenoyl-CoA + 0.0001 (6Z,9Z,12Z,15Z,18Z)-tetracosapentaenoyl-CoA + 0.0001 (6Z,9Z,12Z,15Z,18Z,21Z)-tetracosahexaenoyl-CoA + 0.0001 (7Z)-octadecenoyl-CoA + 0.0001 (7Z)-tetradecenoyl-CoA + 0.0032 (7Z,10Z,13Z,16Z)-docosatetraenoyl-CoA + 0.0018 (7Z,10Z,13Z,16Z,19Z)-docosapentaenoyl-CoA + 0.0001 (8Z,11Z)-eicosadienoyl-CoA + 0.0001 (8Z,11Z,14Z,17Z)-eicosatetraenoyl-CoA + 0.0001 (9E)-octadecenoyl-CoA + 0.0001 (9E)-tetradecenoyl-CoA + 0.0001 (9Z,12Z,15Z,18Z)-tetracosatetraenoyl-CoA + 0.0001 (9Z,12Z,15Z,18Z,21Z)-tetracosapentaenoyl-CoA + 0.0001 10,13,16,19-docosatetraenoyl-CoA + 0.0001 10,13,16-docosatrienoyl-CoA + 0.0001 12,15,18,21-tetracosatetraenoyl-CoA + 0.0001 13,16,19-docosatrienoyl-CoA + 0.0001 5-tetradecenoyl-CoA + 0.0229 7-hexadecenoyl-CoA + 0.0001 9-eicosenoyl-CoA + 0.0001 9-heptadecenoyl-CoA + 0.0521 arachidonyl-CoA + 0.0217 cis-vaccenoyl-CoA + 0.0023 dihomo-gamma-linolenoyl-CoA + 0.0001 docosanoyl-CoA + 0.0001 eicosanoyl-CoA + 0.003 gamma-linolenoyl-CoA + 0.0001 heneicosanoyl-CoA + 0.0001 heptadecanoyl-CoA + 0.0001 hexacosanoyl-CoA + 0.0001 hexacosenoyl-CoA + 0.0001 lauroyl-CoA + 0.0119 linolenoyl-CoA + 0.281 linoleoyl-CoA + 0.0024 myristoyl-CoA + 0.0001 nonadecanoyl-CoA + 0.4226 oleoyl-CoA + 0.0001 palmitoleoyl-CoA + 0.12 palmitoyl-CoA + 0.0001 pentadecanoyl-CoA + 0.0384 stearoyl-CoA + 0.0001 tetracosanoyl-CoA + 0.0001 tricosanoyl-CoA + 0.0001 tridecanoyl-CoA → acyl-CoA-bile-PC pool | cytosol | - | - | 3111757
cholesterol-ester pool formation and breakdown | cholesterol-ester pool ⇌ 0.0004 cholesterol-ester-10,13,16,19-docosa + 0.0004 cholesterol-ester-10,13,16-docosa + 0.0004 cholesterol-ester-10-hepta + 0.0004 cholesterol-ester-11,14,17-eico + 0.0004 cholesterol-ester-11,14-eicosa + 0.0004 cholesterol-ester-11-docose + 0.0004 cholesterol-ester-11-eico + 0.0004 cholesterol-ester-12,15,18,21-tetracosa + 0.0004 cholesterol-ester-13,16,19-doco + 0.0004 cholesterol-ester-13,16-docosa + 0.0004 cholesterol-ester-13-docose + 0.0004 cholesterol-ester-13-eicose + 0.0004 cholesterol-ester-13-octade + 0.0004 cholesterol-ester-15-tetra + 0.0278 cholesterol-ester-4,7,10,13,16,19-doco + 0.0038 cholesterol-ester-4,7,10,13,16-docosa + 0.0116 cholesterol-ester-5,8,11,14,17-eico + 0.0004 cholesterol-ester-5,8,11-eico + 0.0004 cholesterol-ester-5-tetra + 0.0004 cholesterol-ester-6,9,12,15,18,21-tetra + 0.0004 cholesterol-ester-6,9,12,15,18-tetraco + 0.0025 cholesterol-ester-6,9,12,15-octa + 0.0004 cholesterol-ester-6,9-octa + 0.0059 cholesterol-ester-7,10,13,16,19-docosa + 0.0014 cholesterol-ester-7,10,13,16-docosa + 0.0004 cholesterol-ester-7-hexa + 0.0004 cholesterol-ester-7-octade + 0.0004 cholesterol-ester-7-tetrade + 0.0115 cholesterol-ester-8,11,14,17-eico + 0.0004 cholesterol-ester-8,11-eico + 0.0004 cholesterol-ester-9,12,15,18,21-tetra + 0.0004 cholesterol-ester-9,12,15,18-tetraco + 0.0004 cholesterol-ester-9-eicose + 0.0004 cholesterol-ester-9-heptade + 0.0004 cholesterol-ester-9-octa + 0.0004 cholesterol-ester-9-tetrade + 0.1083 cholesterol-ester-arach + 0.025 cholesterol-ester-cis-vac + 0.0215 cholesterol-ester-dihomo-gamma + 0.0004 cholesterol-ester-docosa + 0.0004 cholesterol-ester-eico + 0.0029 cholesterol-ester-gamma-lin + 0.0004 cholesterol-ester-heneico + 0.0004 cholesterol-ester-hepta + 0.0004 cholesterol-ester-hexacosa + 0.0004 cholesterol-ester-hexecose + 0.0004 cholesterol-ester-laur + 0.1915 cholesterol-ester-lin + 0.0084 cholesterol-ester-linolen + 0.0133 cholesterol-ester-myrist + 0.0004 cholesterol-ester-nanode + 0.1545 cholesterol-ester-ol + 0.222 cholesterol-ester-palm + 0.0219 cholesterol-ester-palmn + 0.0004 cholesterol-ester-penta + 0.1498 cholesterol-ester-stea + 0.0004 cholesterol-ester-tetraco + 0.0004 cholesterol-ester-trico + 0.0004 cholesterol-ester-tridec | endoplasmic reticulum | - | - | -
MAR00031 | 0.19 1,2-diacylglycerol-LD-TAG pool + 0.0014 1-acyl-PE pool + 0.0024 1-radyl-2-acyl-sn-glycero-3-phosphocholine + 0.0006 2-lysolecithin pool + 0.005 cholesterol + 0.34 cholesterol-ester pool + 0.0008 O-1-alk-1-enyl-2-acyl-sn-glycero-3-phosphoethanolamine + 0.0092 PC-LD pool + 0.0034 PE-LD pool + 0.0016 PI pool + 0.0002 PS-LD pool + 0.0004 SM pool + 0.44 TAG-LD pool + 0.005 fatty acid pool → lipid droplet | cytosol | - | PLIN3 or FITM1 or PLIN2 or PLIN1 or PLIN4 or BSCL2 or CIDEA or FITM2 | -
MAR00032 | lipid droplet → 0.19 1,2-diacylglycerol-LD-TAG pool + 0.0014 1-acyl-PE pool + 0.0024 1-radyl-2-acyl-sn-glycero-3-phosphocholine + 0.0006 2-lysolecithin pool + 0.005 cholesterol + 0.34 cholesterol-ester pool + 0.0008 O-1-alk-1-enyl-2-acyl-sn-glycero-3-phosphoethanolamine + 0.0092 PC-LD pool + 0.0034 PE-LD pool + 0.0016 PI pool + 0.0002 PS-LD pool + 0.0004 SM pool + 0.44 TAG-LD pool + 0.005 fatty acid pool | cytosol | - | PRKACA or PRKACB or PRKACG or FABP4 or PPP1CA or PPP1CC or PPP1CB | -
Fatty acid pool formation and breakdown | fatty acid pool ⇌ 0.0004 (10Z)-heptadecenoic acid + 0.0004 (11Z,14Z)-eicosadienoic acid + 0.0004 (11Z,14Z,17Z)-eicosatrienoic acid + 0.0004 (13Z)-eicosenoic acid + 0.0004 (13Z)-octadecenoic acid + 0.0004 (13Z,16Z)-docosadienoic acid + 0.0038 (4Z,7Z,10Z,13Z,16Z)-DPA + 0.0004 (6Z,9Z)-octadecadienoic acid + 0.0004 (6Z,9Z,12Z,15Z,18Z)-TPA + 0.0004 (6Z,9Z,12Z,15Z,18Z,21Z)-THA + 0.0004 (7Z)-octadecenoic acid + 0.0004 (7Z)-tetradecenoic acid + 0.0004 (9E)-tetradecenoic acid + 0.0004 (9Z,12Z,15Z,18Z)-TTA + 0.0004 (9Z,12Z,15Z,18Z,21Z)-TPA + 0.0004 10,13,16,19-docosatetraenoic acid + 0.0004 10,13,16-docosatriynoic acid + 0.0004 12,15,18,21-tetracosatetraenoic acid + 0.0004 13,16,19-docosatrienoic acid + 0.0004 7-palmitoleic acid + 0.0004 8,11-eicosadienoic acid + 0.0004 9-eicosenoic acid + 0.0004 9-heptadecylenic acid + 0.0014 adrenic acid + 0.1083 arachidonate + 0.0004 behenic acid + 0.0004 cerotic acid + 0.0004 cis-cetoleic acid + 0.0004 cis-erucic acid + 0.0004 cis-gondoic acid + 0.025 cis-vaccenic acid + 0.0278 DHA + 0.0215 dihomo-gamma-linolenate + 0.0059 DPA + 0.0004 eicosanoate + 0.0004 elaidate + 0.0116 EPA + 0.0029 gamma-linolenate + 0.0004 henicosanoic acid + 0.0004 lauric acid + 0.0004 lignocerate + 0.1915 linoleate + 0.0084 linolenate + 0.0004 margaric acid + 0.0004 mead acid + 0.0133 myristic acid + 0.0004 nervonic acid + 0.0004 nonadecylic acid + 0.1545 oleate + 0.0115 omega-3-arachidonic acid + 0.222 palmitate + 0.0219 palmitolate + 0.0004 pentadecylic acid + 0.0004 physeteric acid + 0.1498 stearate + 0.0025 stearidonic acid + 0.0004 tricosanoic acid + 0.0004 tridecylic acid + 0.0004 ximenic acid | cytosol | - | - | -

Genes: MGLL, ABHD12, ABHD6, LPL, PLIN3, FITM1, PLIN2, PLIN1, PLIN4, BSCL2, CIDEA, FITM2, PRKACA, PRKACB, PRKACG, FABP4, PPP1CA, PPP1CC, PPP1CB